# Streptomycin biosynthesis - Novosphingobium sp. ES2-1
KEGG pathway novo00521
Organism: Novosphingobium sp. ES2-1 (Prokaryotes > Bacteria > Alphaproteobacteria > Novosphingobium)
Derived from the reference map by orthology, which does not show that the pathway is active here.
Only part of this genome's gene assignments is listed here.
Class: Metabolism > Biosynthesis of other secondary metabolites

[dTDP-L-Rha biosynthesis, Glc-1P => dTDP-L-Rha (module M00793, complete in this genome)]
1. D-Glucose 1-phosphate => dTDP-glucose. dTTP + D-Glucose 1-phosphate <=> Diphosphate + dTDP-glucose (R02328, EC 2.7.7.24). Catalysed by glucose-1-phosphate thymidylyltransferase: rfbA (IM701_18210).
2. dTDP-glucose => dTDP-4-oxo-6-deoxy-D-glucose. dTDP-glucose <=> dTDP-4-oxo-6-deoxy-D-glucose + H2O (R06513, EC 4.2.1.46). Catalysed by dTDP-glucose 4,6-dehydratase: rfbB (IM701_18225).
3. dTDP-4-oxo-6-deoxy-D-glucose <=> dTDP-4-dehydro-beta-L-rhamnose (R06514, EC 5.1.3.13). Catalysed by dTDP-4-dehydrorhamnose 3,5-epimerase: rfbC (IM701_18215).
4. dTDP-4-dehydro-beta-L-rhamnose => dTDP-L-rhamnose. dTDP-L-rhamnose + NADP+ <=> dTDP-4-dehydro-beta-L-rhamnose + NADPH + H+ (R02777, EC 1.1.1.133). Catalysed by dTDP-4-dehydrorhamnose reductase: rfbD (IM701_18220).

[Further reactions]
* D-Glucose 1-phosphate <=> D-Glucose 6-phosphate (R08639, EC 5.4.2.2). Catalysed by phosphoglucomutase: IM701_09570.
* D-Glucose 6-phosphate <=> 1D-myo-Inositol 3-phosphate (R07324, EC 5.5.1.4). Catalysed by myo-inositol-1-phosphate synthase: IM701_15115.
* 1D-myo-Inositol 3-phosphate => myo-Inositol. 1D-myo-Inositol 3-phosphate + H2O <=> myo-Inositol + Orthophosphate (R01187, EC 3.1.3.25). Catalysed by myo-inositol-1(or 4)-monophosphatase: IM701_00870, IM701_07260.
* D-Glucose => D-Glucose 6-phosphate. ATP + D-Glucose <=> ADP + D-Glucose 6-phosphate (R00299, EC 2.7.1.2). Catalysed by glucokinase: IM701_08260.

[Modules complete in this genome]
* dTDP-L-Rha biosynthesis, Glc-1P => dTDP-L-Rha (M00793)
